A KEGG organism pathway
Organism: Escherichia coli O7:K1 IAI39 (ExPEC) (Prokaryotes > Bacteria > Enterobacteria > Escherichia) (part 1 of 2)
Derived from the reference map by orthology, which does not show that the pathway is active here.

Reaction sequence 1:
1) L-Glutamate => L-Glutamyl-tRNA(Glu). tRNA(Glu) + L-Glutamate + ATP <=> L-Glutamyl-tRNA(Glu) + Diphosphate + AMP (R05578, EC 6.1.1.17). Catalysed by glutamyl-tRNA synthetase: gltX (ECIAI39_2546).
2) L-Glutamyl-tRNA(Glu) => (S)-4-Amino-5-oxopentanoate. L-Glutamyl-tRNA(Glu) + NADPH + H+ <=> (S)-4-Amino-5-oxopentanoate + tRNA(Glu) + NADP+ (R04109, EC 1.2.1.70). Catalysed by glutamyl-tRNA reductase: hemA (ECIAI39_1546).
3) (S)-4-Amino-5-oxopentanoate => 5-Aminolevulinate. 5-Aminolevulinate <=> (S)-4-Amino-5-oxopentanoate (R02272, EC 5.4.3.8). Catalysed by glutamate-1-semialdehyde 2,1-aminomutase: hemL (ECIAI39_0158).
4) 5-Aminolevulinate => Porphobilinogen. 2 5-Aminolevulinate <=> Porphobilinogen + 2 H2O (R00036, EC 4.2.1.24). Catalysed by porphobilinogen synthase: hemB (ECIAI39_0310).
5) Porphobilinogen => Hydroxymethylbilane. 4 Porphobilinogen + H2O <=> Hydroxymethylbilane + 4 Ammonia (R00084, EC 2.5.1.61). Catalysed by hydroxymethylbilane synthase: hemC (ECIAI39_2985).
6) Hydroxymethylbilane => Uroporphyrinogen III. Hydroxymethylbilane <=> Uroporphyrinogen III + H2O (R03165, EC 4.2.1.75). Catalysed by uroporphyrinogen-III synthase: hemD (ECIAI39_2986).
7) Uroporphyrinogen III => Coproporphyrinogen III. Uroporphyrinogen III <=> Coproporphyrinogen III + 4 CO2 (R03197, EC 4.1.1.37). Catalysed by uroporphyrinogen decarboxylase: hemE (ECIAI39_4387).
8) Coproporphyrinogen III => Protoporphyrinogen IX. Coproporphyrinogen III + Oxygen <=> Protoporphyrinogen IX + 2 CO2 + 2 H2O (R03220, EC 1.3.3.3). Catalysed by coproporphyrinogen III oxidase: hemF (ECIAI39_2581). Alternatively: Coproporphyrinogen III + 2 S-Adenosyl-L-methionine <=> Protoporphyrinogen IX + 2 CO2 + 2 L-Methionine + 2 5'-Deoxyadenosine (R06895, EC 1.3.98.3). Catalysed by oxygen-independent coproporphyrinogen III oxidase: hemN (ECIAI39_3134).
9) Protoporphyrinogen IX => Protoporphyrin. Protoporphyrinogen IX + 3 Quinone <=> Protoporphyrin + 3 Hydroquinone (R09489, EC 1.3.5.3). Catalysed by menaquinone-dependent protoporphyrinogen oxidase: hemG (ECIAI39_3145).
10) Protoporphyrin => Heme. Protoporphyrin + Fe2+ <=> Heme + 2 H+ (R00310, EC 4.98.1.1). Catalysed by protoporphyrin/coproporphyrin ferrochelatase: hemH (ECIAI39_0196).

Reaction sequence 2:
1) Malonyl-[acyl-carrier protein] => Malonyl-[acp] methyl ester. S-Adenosyl-L-methionine + Malonyl-[acyl-carrier protein] <=> S-Adenosyl-L-homocysteine + Malonyl-[acp] methyl ester (R09543, EC 2.1.1.197). Catalysed by malonyl-CoA O-methyltransferase: bioC (ECIAI39_0753).
2) Malonyl-[acp] methyl ester => 3-Ketoglutaryl-[acp] methyl ester. Malonyl-[acp] methyl ester + Malonyl-[acyl-carrier protein] <=> 3-Ketoglutaryl-[acp] methyl ester + CO2 + Acyl-carrier protein (R10115, EC 2.3.1.179, 2.3.1.41). Catalysed by 3-oxoacyl-[acyl-carrier-protein] synthase I: fabB (ECIAI39_2472); 3-oxoacyl-[acyl-carrier-protein] synthase II: fabF (ECIAI39_2066).
3) 3-Ketoglutaryl-[acp] methyl ester => 3-Hydroxyglutaryl-[acp] methyl ester. 3-Ketoglutaryl-[acp] methyl ester + NADPH + H+ <=> 3-Hydroxyglutaryl-[acp] methyl ester + NADP+ (R10116, EC 1.1.1.100). Catalysed by 3-oxoacyl-[acyl-carrier protein] reductase: fabG (ECIAI39_2068).
4) 3-Hydroxyglutaryl-[acp] methyl ester => Enoylglutaryl-[acp] methyl ester. 3-Hydroxyglutaryl-[acp] methyl ester <=> Enoylglutaryl-[acp] methyl ester + H2O (R10117, EC 4.2.1.59). Catalysed by 3-hydroxyacyl-[acyl-carrier-protein] dehydratase: fabZ (ECIAI39_0183).
5) Enoylglutaryl-[acp] methyl ester => Glutaryl-[acp] methyl ester. Enoylglutaryl-[acp] methyl ester + NADPH + H+ <=> Glutaryl-[acp] methyl ester + NADP+ (R10118, EC 1.3.1.10). Catalysed by enoyl-[acyl-carrier protein] reductase I: fabI (ECIAI39_1630).
6) Glutaryl-[acp] methyl ester => 3-Ketopimeloyl-[acp] methyl ester. Glutaryl-[acp] methyl ester + Malonyl-[acyl-carrier protein] <=> 3-Ketopimeloyl-[acp] methyl ester + CO2 + Acyl-carrier protein (R10119, EC 2.3.1.179, 2.3.1.41). Catalysed by 3-oxoacyl-[acyl-carrier-protein] synthase I: fabB; 3-oxoacyl-[acyl-carrier-protein] synthase II: fabF.
7) 3-Ketopimeloyl-[acp] methyl ester => 3-Hydroxypimeloyl-[acp] methyl ester. 3-Ketopimeloyl-[acp] methyl ester + NADPH + H+ <=> 3-Hydroxypimeloyl-[acp] methyl ester + NADP+ (R10120, EC 1.1.1.100). Catalysed by 3-oxoacyl-[acyl-carrier protein] reductase: fabG.
8) 3-Hydroxypimeloyl-[acp] methyl ester => Enoylpimeloyl-[acp] methyl ester. 3-Hydroxypimeloyl-[acp] methyl ester <=> Enoylpimeloyl-[acp] methyl ester + H2O (R10121, EC 4.2.1.59). Catalysed by 3-hydroxyacyl-[acyl-carrier-protein] dehydratase: fabZ.
9) Enoylpimeloyl-[acp] methyl ester => Pimeloyl-[acyl-carrier protein] methyl ester. Enoylpimeloyl-[acp] methyl ester + NADPH + H+ <=> Pimeloyl-[acyl-carrier protein] methyl ester + NADP+ (R10122, EC 1.3.1.10). Catalysed by enoyl-[acyl-carrier protein] reductase I: fabI.
10) Pimeloyl-[acyl-carrier protein] methyl ester => Pimeloyl-[acyl-carrier protein]. Pimeloyl-[acyl-carrier protein] methyl ester + H2O <=> Pimeloyl-[acyl-carrier protein] + Methanol (R09725, EC 3.1.1.85). Catalysed by pimeloyl-[acyl-carrier protein] methyl ester esterase: bioH (ECIAI39_3892).

Reaction sequence 3:
1) GTP => 2,5-Diamino-6-(5-phospho-D-ribosylamino)pyrimidin-4(3H)-one. GTP + 4 H2O <=> Formate + 2,5-Diamino-6-(5-phospho-D-ribosylamino)pyrimidin-4(3H)-one + 2 Orthophosphate (R00425, EC 3.5.4.25). Catalysed by GTP cyclohydrolase II: ribA (ECIAI39_1618).
2) 2,5-Diamino-6-(5-phospho-D-ribosylamino)pyrimidin-4(3H)-one => 5-Amino-6-(5'-phosphoribosylamino)uracil. 2,5-Diamino-6-(5-phospho-D-ribosylamino)pyrimidin-4(3H)-one + H2O <=> 5-Amino-6-(5'-phosphoribosylamino)uracil + Ammonia (R03459, EC 3.5.4.26). Catalysed by diaminohydroxyphosphoribosylaminopyrimidine deaminase / 5-amino-6-(5-phosphoribosylamino)uracil reductase: ribD (ECIAI39_0262).
3) 5-Amino-6-(5'-phosphoribosylamino)uracil => 5-Amino-6-(5'-phospho-D-ribitylamino)uracil. 5-Amino-6-(5'-phospho-D-ribitylamino)uracil + NADP+ <=> 5-Amino-6-(5'-phosphoribosylamino)uracil + NADPH + H+ (R03458, EC 1.1.1.193). Catalysed by diaminohydroxyphosphoribosylaminopyrimidine deaminase / 5-amino-6-(5-phosphoribosylamino)uracil reductase: ribD.
4) 5-Amino-6-(5'-phospho-D-ribitylamino)uracil => 5-Amino-6-(1-D-ribitylamino)uracil. 5-Amino-6-(5'-phospho-D-ribitylamino)uracil + H2O <=> 5-Amino-6-(1-D-ribitylamino)uracil + Orthophosphate (R07280, EC 3.1.3.104). Catalysed by FMN hydrolase / 5-amino-6-(5-phospho-D-ribitylamino)uracil phosphatase: ybjI (ECIAI39_0823); FMN hydrolase / 5-amino-6-(5-phospho-D-ribitylamino)uracil phosphatase: yigB (ECIAI39_2975).
5) New starting compound: D-Ribulose 5-phosphate => L-3,4-Dihydroxybutan-2-one 4-phosphate. D-Ribulose 5-phosphate <=> L-3,4-Dihydroxybutan-2-one 4-phosphate + Formate (R07281, EC 4.1.99.12). Catalysed by 3,4-dihydroxy 2-butanone 4-phosphate synthase: ribB (ECIAI39_3538).
6) 5-Amino-6-(1-D-ribitylamino)uracil + L-3,4-Dihydroxybutan-2-one 4-phosphate => 6,7-Dimethyl-8-(D-ribityl)lumazine. 5-Amino-6-(1-D-ribitylamino)uracil + L-3,4-Dihydroxybutan-2-one 4-phosphate <=> 6,7-Dimethyl-8-(D-ribityl)lumazine + 2 H2O + Orthophosphate (R04457, EC 2.5.1.78). Catalysed by 6,7-dimethyl-8-ribityllumazine synthase: ribE (ECIAI39_0261).
7) 6,7-Dimethyl-8-(D-ribityl)lumazine => Riboflavin. 2 6,7-Dimethyl-8-(D-ribityl)lumazine <=> Riboflavin + 5-Amino-6-(1-D-ribitylamino)uracil (R00066, EC 2.5.1.9). Catalysed by riboflavin synthase: ribC (ECIAI39_1394).
8) Riboflavin => FMN. ATP + Riboflavin <=> ADP + FMN (R00549, EC 2.7.1.26). Catalysed by riboflavin kinase / FMN adenylyltransferase: ribF (ECIAI39_0026).
9) FMN => FAD. ATP + FMN <=> Diphosphate + FAD (R00161, EC 2.7.7.2). Catalysed by riboflavin kinase / FMN adenylyltransferase: ribF.

Reaction sequence 4:
1) Chorismate <=> Isochorismate (R01717, EC 5.4.4.2). Catalysed by menaquinone-specific isochorismate synthase: menF (ECIAI39_2413).
2) Isochorismate => 2-Succinyl-5-enolpyruvyl-6-hydroxy-3-cyclohexene-1-carboxylate. Isochorismate + 2-Oxoglutarate <=> 2-Succinyl-5-enolpyruvyl-6-hydroxy-3-cyclohexene-1-carboxylate + CO2 (R08165, EC 2.2.1.9). Catalysed by 2-succinyl-5-enolpyruvyl-6-hydroxy-3-cyclohexene-1-carboxylate synthase: menD (ECIAI39_2412).
3) 2-Succinyl-5-enolpyruvyl-6-hydroxy-3-cyclohexene-1-carboxylate => (1R,6R)-6-Hydroxy-2-succinylcyclohexa-2,4-diene-1-carboxylate. 2-Succinyl-5-enolpyruvyl-6-hydroxy-3-cyclohexene-1-carboxylate <=> (1R,6R)-6-Hydroxy-2-succinylcyclohexa-2,4-diene-1-carboxylate + Pyruvate (R08166, EC 4.2.99.20). Catalysed by 2-succinyl-6-hydroxy-2,4-cyclohexadiene-1-carboxylate synthase: yfbB (ECIAI39_2411).
4) (1R,6R)-6-Hydroxy-2-succinylcyclohexa-2,4-diene-1-carboxylate => 2-Succinylbenzoate. 2-Succinylbenzoate + H2O <=> (1R,6R)-6-Hydroxy-2-succinylcyclohexa-2,4-diene-1-carboxylate (R04031, EC 4.2.1.113). Catalysed by o-succinylbenzoate synthase: menC (ECIAI39_2409).
5) 2-Succinylbenzoate => 2-Succinylbenzoyl-CoA. ATP + 2-Succinylbenzoate + CoA <=> AMP + Diphosphate + 2-Succinylbenzoyl-CoA (R04030, EC 6.2.1.26). Catalysed by o-succinylbenzoate---CoA ligase: menE (ECIAI39_2408).
6) 2-Succinylbenzoyl-CoA => 1,4-Dihydroxy-2-naphthoyl-CoA. 2-Succinylbenzoyl-CoA <=> 1,4-Dihydroxy-2-naphthoyl-CoA + H2O (R07263, EC 4.1.3.36). Catalysed by naphthoate synthase: menB (ECIAI39_2410).
7) 1,4-Dihydroxy-2-naphthoyl-CoA => 1,4-Dihydroxy-2-naphthoate. 1,4-Dihydroxy-2-naphthoyl-CoA + H2O <=> 1,4-Dihydroxy-2-naphthoate + CoA (R07262, EC 3.1.2.28). Catalysed by 1,4-dihydroxy-2-naphthoyl-CoA hydrolase: ydiI (ECIAI39_1372).
8) 1,4-Dihydroxy-2-naphthoate + all-trans-Polyprenyl diphosphate => Demethylmenaquinol. all-trans-Polyprenyl diphosphate + 1,4-Dihydroxy-2-naphthoate <=> Demethylmenaquinol + Diphosphate + CO2 (R10757, EC 2.5.1.74). Catalysed by 1,4-dihydroxy-2-naphthoate polyprenyltransferase: menA (ECIAI39_3064).
9) Demethylmenaquinol => Menaquinol. Demethylmenaquinol + S-Adenosyl-L-methionine <=> Menaquinol + S-Adenosyl-L-homocysteine (R09736, EC 2.1.1.163). Catalysed by demethylmenaquinone methyltransferase / 2-methoxy-6-polyprenyl-1,4-benzoquinol methylase: ubiE (ECIAI39_3162).

Reaction sequence 5:
1) Chorismate <=> 4-Hydroxybenzoate. 4-Hydroxybenzoate + Pyruvate <=> Chorismate (R01302, EC 4.1.3.40). Catalysed by chorismate lyase: ubiC (ECIAI39_4460).
2) 4-Hydroxybenzoate + all-trans-Polyprenyl diphosphate => 4-Hydroxy-3-polyprenylbenzoate. all-trans-Polyprenyl diphosphate + 4-Hydroxybenzoate <=> 4-Hydroxy-3-polyprenylbenzoate + Diphosphate (R05000, EC 2.5.1.39). Catalysed by 4-hydroxybenzoate polyprenyltransferase: ubiA (ECIAI39_4461).
3) 4-Hydroxy-3-polyprenylbenzoate => 2-Polyprenylphenol. 2-Polyprenylphenol + CO2 <=> 4-Hydroxy-3-polyprenylbenzoate (R04985, EC 4.1.1.98). Catalysed by 4-hydroxy-3-polyprenylbenzoate decarboxylase: ubiD (ECIAI39_3154); flavin prenyltransferase: ubiX (ECIAI39_2460), ECIAI39_2927.
4) 2-Polyprenylphenol => 2-Polyprenyl-6-hydroxyphenol. 2-Polyprenylphenol + NADPH + H+ + Oxygen <=> 2-Polyprenyl-6-hydroxyphenol + NADP+ + H2O (R08768, EC 1.14.13.240). Catalysed by 2-polyprenylphenol 6-hydroxylase: visC (ECIAI39_3322).
5) 2-Polyprenyl-6-hydroxyphenol => 2-Polyprenyl-6-methoxyphenol. 2-Polyprenyl-6-hydroxyphenol + S-Adenosyl-L-methionine <=> 2-Polyprenyl-6-methoxyphenol + S-Adenosyl-L-homocysteine (R08769, EC 2.1.1.222). Catalysed by 2-polyprenyl-6-hydroxyphenyl methylase / 3-demethylubiquinone-9 3-methyltransferase: ubiG (ECIAI39_2373).
6) 2-Polyprenyl-6-methoxyphenol => 2-Methoxy-6-all-trans-polyprenyl-1,4-benzoquinol. 2-Polyprenyl-6-methoxyphenol + Oxygen <=> 2-Methoxy-6-all-trans-polyprenyl-1,4-benzoquinol + H2O (R12658, EC 1.14.13.-). Catalysed by 2-octaprenyl-6-methoxyphenol hydroxylase: ubiH (ECIAI39_3323).
7) 2-Methoxy-6-all-trans-polyprenyl-1,4-benzoquinol => 5-Methoxy-2-methyl-3-(all-trans-polyprenyl)benzene-1,4-diol. S-Adenosyl-L-methionine + 2-Methoxy-6-all-trans-polyprenyl-1,4-benzoquinol <=> S-Adenosyl-L-homocysteine + 5-Methoxy-2-methyl-3-(all-trans-polyprenyl)benzene-1,4-diol (R09737, EC 2.1.1.201). Catalysed by demethylmenaquinone methyltransferase / 2-methoxy-6-polyprenyl-1,4-benzoquinol methylase: ubiE.
8) 5-Methoxy-2-methyl-3-(all-trans-polyprenyl)benzene-1,4-diol => 3-Demethylubiquinol. 5-Methoxy-2-methyl-3-(all-trans-polyprenyl)benzene-1,4-diol + Reduced acceptor + Oxygen <=> 3-Demethylubiquinol + Acceptor + H2O (R12067, EC 1.14.99.60). Catalysed by 3-demethoxyubiquinol 3-hydroxylase: ubiF (ECIAI39_0629).
9) 3-Demethylubiquinol => Ubiquinol. S-Adenosyl-L-methionine + 3-Demethylubiquinol <=> S-Adenosyl-L-homocysteine + Ubiquinol (R12657, EC 2.1.1.64). Catalysed by 2-polyprenyl-6-hydroxyphenyl methylase / 3-demethylubiquinone-9 3-methyltransferase: ubiG.

Reaction sequence 6 (genes listed for only part of it):
1) GTP => Formamidopyrimidine nucleoside triphosphate. GTP + H2O <=> Formamidopyrimidine nucleoside triphosphate (R00428, EC 3.5.4.16). Catalysed by GTP cyclohydrolase IA: folE (ECIAI39_2292).
2) Formamidopyrimidine nucleoside triphosphate => 2,5-Diaminopyrimidine nucleoside triphosphate. Formamidopyrimidine nucleoside triphosphate + H2O <=> 2,5-Diaminopyrimidine nucleoside triphosphate + Formate (R05046, EC 3.5.4.16). Catalysed by GTP cyclohydrolase IA: folE.
3) 2,5-Diaminopyrimidine nucleoside triphosphate <=> 2,5-Diamino-6-(5'-triphosphoryl-3',4'-trihydroxy-2'-oxopentyl)-amino-4-oxopyrimidine (R05048, EC 3.5.4.16). Catalysed by GTP cyclohydrolase IA: folE.
4) 2,5-Diamino-6-(5'-triphosphoryl-3',4'-trihydroxy-2'-oxopentyl)-amino-4-oxopyrimidine => 7,8-Dihydroneopterin 3'-triphosphate. 7,8-Dihydroneopterin 3'-triphosphate + H2O <=> 2,5-Diamino-6-(5'-triphosphoryl-3',4'-trihydroxy-2'-oxopentyl)-amino-4-oxopyrimidine (R04639, EC 3.5.4.16). Catalysed by GTP cyclohydrolase IA: folE.
5) 7,8-Dihydroneopterin 3'-triphosphate => Dihydroneopterin phosphate. 7,8-Dihydroneopterin 3'-triphosphate + H2O <=> Dihydroneopterin phosphate + Diphosphate (R04638, EC 3.6.1.67). Catalysed by dihydroneopterin triphosphate diphosphatase: nudB (ECIAI39_1184).
6) Dihydroneopterin phosphate => 7,8-Dihydroneopterin. Reaction R04621. No gene is listed for this step.
  Alternative to steps 5-6: 7,8-Dihydroneopterin 3'-triphosphate => 7,8-Dihydroneopterin. 7,8-Dihydroneopterin 3'-triphosphate + 3 H2O <=> 7,8-Dihydroneopterin + 3 Orthophosphate (R04620, EC 3.1.3.1). Catalysed by alkaline phosphatase: phoA (ECIAI39_0298).
7) 7,8-Dihydroneopterin => 6-(Hydroxymethyl)-7,8-dihydropterin. 7,8-Dihydroneopterin <=> Glycolaldehyde + 6-(Hydroxymethyl)-7,8-dihydropterin (R03504, EC 4.1.2.25). Catalysed by 7,8-dihydroneopterin aldolase/epimerase/oxygenase: folB (ECIAI39_3554).
8) 6-(Hydroxymethyl)-7,8-dihydropterin => 6-Hydroxymethyl-7,8-dihydropterin diphosphate. ATP + 6-(Hydroxymethyl)-7,8-dihydropterin <=> AMP + 6-Hydroxymethyl-7,8-dihydropterin diphosphate (R03503, EC 2.7.6.3). Catalysed by 2-amino-4-hydroxy-6-hydroxymethyldihydropteridine diphosphokinase: folK (ECIAI39_0146).
9) From the product of step 7: 6-(Hydroxymethyl)-7,8-dihydropterin => Dihydropteroate. 6-(Hydroxymethyl)-7,8-dihydropterin + 4-Aminobenzoate <=> Dihydropteroate + H2O (R03066, EC 2.5.1.15). Catalysed by dihydropteroate synthase: folP (ECIAI39_3672).
10) From the product of step 8: 6-Hydroxymethyl-7,8-dihydropterin diphosphate => Dihydropteroate. 6-Hydroxymethyl-7,8-dihydropterin diphosphate + 4-Aminobenzoate <=> Diphosphate + Dihydropteroate (R03067, EC 2.5.1.15). Catalysed by dihydropteroate synthase: folP.
11) Dihydropteroate => Dihydrofolate. ATP + Dihydropteroate + L-Glutamate <=> ADP + Orthophosphate + Dihydrofolate (R02237, EC 6.3.2.12, 6.3.2.17). Catalysed by dihydrofolate synthase / folylpolyglutamate synthase: folC (ECIAI39_2464).
12) Dihydrofolate <=> Tetrahydrofolate. Tetrahydrofolate + NAD+ <=> Dihydrofolate + NADH + H+ (R00936, EC 1.5.1.3). Catalysed by dihydrofolate reductase: folA (ECIAI39_0049). Alternatively: Tetrahydrofolate + NADP+ <=> Dihydrofolate + NADPH + H+ (R00939, EC 1.5.1.3). Catalysed by dihydrofolate reductase: folA.

Reaction sequence 7 (genes listed for only part of it):
1) Sulfur-carrier protein => Adenylyl-[sulfur-carrier protein]. Sulfur-carrier protein + ATP <=> Adenylyl-[sulfur-carrier protein] + Diphosphate (R07459, EC 2.7.7.73). Catalysed by sulfur carrier protein ThiS adenylyltransferase: thiF (ECIAI39_4382).
2) Adenylyl-[sulfur-carrier protein] => Thiocarboxy-[sulfur-carrier protein]. [Enzyme]-S-sulfanylcysteine + Adenylyl-[sulfur-carrier protein] + Reduced acceptor <=> AMP + Thiocarboxy-[sulfur-carrier protein] + [Enzyme]-cysteine + Acceptor (R07461, EC 2.8.1.4). Catalysed by tRNA uracil 4-sulfurtransferase: thiI (ECIAI39_0253).
3) New starting compound: L-Tyrosine => Iminoglycine. L-Tyrosine + S-Adenosyl-L-methionine + Reduced acceptor <=> Iminoglycine + 4-Cresol + 5'-Deoxyadenosine + L-Methionine + Acceptor (R10246, EC 4.1.99.19). Catalysed by 2-iminoacetate synthase: thiH (ECIAI39_4379).
4) 1-Deoxy-D-xylulose 5-phosphate + Iminoglycine + Thiocarboxy-[sulfur-carrier protein] => 2-[(2R,5Z)-2-Carboxy-4-methylthiazol-5(2H)-ylidene]ethyl phosphate. 1-Deoxy-D-xylulose 5-phosphate + Iminoglycine + Thiocarboxy-[sulfur-carrier protein] <=> 2-[(2R,5Z)-2-Carboxy-4-methylthiazol-5(2H)-ylidene]ethyl phosphate + Sulfur-carrier protein + 2 H2O (R10247, EC 2.8.1.10). Catalysed by thiazole synthase: thiG (ECIAI39_4380).
5) 2-[(2R,5Z)-2-Carboxy-4-methylthiazol-5(2H)-ylidene]ethyl phosphate => 2-(2-Carboxy-4-methylthiazol-5-yl)ethyl phosphate. Reaction R09977. No gene is listed for this step.
6) New starting compound: Aminoimidazole ribotide => 4-Amino-2-methyl-5-(phosphooxymethyl)pyrimidine. Aminoimidazole ribotide + S-Adenosyl-L-methionine <=> 4-Amino-2-methyl-5-(phosphooxymethyl)pyrimidine + 5'-Deoxyadenosine + L-Methionine + Formate + CO (R03472, EC 4.1.99.17). Catalysed by phosphomethylpyrimidine synthase: thiC (ECIAI39_4384).
7) 4-Amino-2-methyl-5-(phosphooxymethyl)pyrimidine => 4-Amino-5-hydroxymethyl-2-methylpyrimidine diphosphate. ATP + 4-Amino-2-methyl-5-(phosphooxymethyl)pyrimidine <=> ADP + 4-Amino-5-hydroxymethyl-2-methylpyrimidine diphosphate (R04509, EC 2.7.4.7). Catalysed by hydroxymethylpyrimidine/phosphomethylpyrimidine kinase: thiD (ECIAI39_0914).
8) 4-Amino-5-hydroxymethyl-2-methylpyrimidine diphosphate + 2-(2-Carboxy-4-methylthiazol-5-yl)ethyl phosphate => Thiamin monophosphate. 4-Amino-5-hydroxymethyl-2-methylpyrimidine diphosphate + 2-(2-Carboxy-4-methylthiazol-5-yl)ethyl phosphate <=> Thiamin monophosphate + Diphosphate + CO2 (R10712, EC 2.5.1.3). Catalysed by thiamine-phosphate pyrophosphorylase: thiE (ECIAI39_4383).
9) Thiamin monophosphate => Thiamin diphosphate. ATP + Thiamin monophosphate <=> ADP + Thiamin diphosphate (R00617, EC 2.7.4.16). Catalysed by thiamine-monophosphate kinase: thiL (ECIAI39_0259).

Reaction sequence 8:
1) L-Glutamyl-tRNA(Glu) => (S)-4-Amino-5-oxopentanoate. Reaction R04109 (hemA), as in step 2 of reaction sequence 1.
2) (S)-4-Amino-5-oxopentanoate => 5-Aminolevulinate. Reaction R02272 (hemL), as in step 3 of reaction sequence 1.
3) 5-Aminolevulinate => Porphobilinogen. Reaction R00036 (hemB), as in step 4 of reaction sequence 1.
4) Porphobilinogen => Hydroxymethylbilane. Reaction R00084 (hemC), as in step 5 of reaction sequence 1.
5) Hydroxymethylbilane => Uroporphyrinogen III. Reaction R03165 (hemD), as in step 6 of reaction sequence 1.
6) Uroporphyrinogen III => Precorrin 2. 2 S-Adenosyl-L-methionine + Uroporphyrinogen III <=> 2 S-Adenosyl-L-homocysteine + Precorrin 2 (R03194, EC 2.1.1.107). Catalysed by uroporphyrin-III C-methyltransferase / precorrin-2 dehydrogenase / sirohydrochlorin ferrochelatase: cysG (ECIAI39_3852); uroporphyrin-III C-methyltransferase: hemX (ECIAI39_2987).
7) Precorrin 2 => Sirohydrochlorin. Precorrin 2 + NAD+ <=> Sirohydrochlorin + NADH + H+ (R03947, EC 1.3.1.76). Catalysed by uroporphyrin-III C-methyltransferase / precorrin-2 dehydrogenase / sirohydrochlorin ferrochelatase: cysG.
8) Sirohydrochlorin => Siroheme. Siroheme + 2 H+ <=> Fe2+ + Sirohydrochlorin (R02864, EC 4.99.1.4). Catalysed by uroporphyrin-III C-methyltransferase / precorrin-2 dehydrogenase / sirohydrochlorin ferrochelatase: cysG.

Reaction sequence 9:
1) Chorismate <=> 4-Hydroxybenzoate. Reaction R01302 (ubiC), as in step 1 of reaction sequence 5.
2) 4-Hydroxybenzoate + all-trans-Polyprenyl diphosphate => 4-Hydroxy-3-polyprenylbenzoate. Reaction R05000 (ubiA), as in step 2 of reaction sequence 5.
3) 4-Hydroxy-3-polyprenylbenzoate => 2-Polyprenylphenol. Reaction R04985 (ubiD, ubiX, ECIAI39_2927), as in step 3 of reaction sequence 5.
4) 2-Polyprenylphenol => 2-Polyprenyl-6-hydroxyphenol. 2-Polyprenylphenol + Prephenate + Acceptor <=> 2-Polyprenyl-6-hydroxyphenol + Phenylpyruvate + CO2 + Reduced acceptor (R13439, EC 1.97.1.15). Catalysed by 2-(all-trans-polyprenyl)phenol 6-hydroxylase (prephenate) UbiU: yhbU (ECIAI39_3655); 2-(all-trans-polyprenyl)phenol 6-hydroxylase (prephenate) UbiV: yhbV (ECIAI39_3656).
5) 2-Polyprenyl-6-hydroxyphenol => 2-Polyprenyl-6-methoxyphenol. Reaction R08769 (ubiG), as in step 5 of reaction sequence 5.
6) 2-Polyprenyl-6-methoxyphenol => 2-Methoxy-6-all-trans-polyprenyl-1,4-benzoquinol. 2-Polyprenyl-6-methoxyphenol + Prephenate + Acceptor <=> 2-Methoxy-6-all-trans-polyprenyl-1,4-benzoquinol + Phenylpyruvate + CO2 + Reduced acceptor (R13440, EC 1.97.1.15). Catalysed by 2-(all-trans-polyprenyl)phenol 6-hydroxylase (prephenate) UbiU: yhbU; 2-(all-trans-polyprenyl)phenol 6-hydroxylase (prephenate) UbiV: yhbV.
7) 2-Methoxy-6-all-trans-polyprenyl-1,4-benzoquinol => 5-Methoxy-2-methyl-3-(all-trans-polyprenyl)benzene-1,4-diol. Reaction R09737 (ubiE), as in step 7 of reaction sequence 5.
8) 5-Methoxy-2-methyl-3-(all-trans-polyprenyl)benzene-1,4-diol => 3-Demethylubiquinol. 5-Methoxy-2-methyl-3-(all-trans-polyprenyl)benzene-1,4-diol + Prephenate + Acceptor <=> 3-Demethylubiquinol + Phenylpyruvate + CO2 + Reduced acceptor (R13441, EC 1.97.1.15). Catalysed by 2-(all-trans-polyprenyl)phenol 6-hydroxylase (prephenate) UbiU: yhbU; 2-(all-trans-polyprenyl)phenol 6-hydroxylase (prephenate) UbiV: yhbV.
9) 3-Demethylubiquinol => Ubiquinol. Reaction R12657 (ubiG), as in step 9 of reaction sequence 5.

Reaction sequence 10:
1) D-Erythrose 4-phosphate <=> 4-Phospho-D-erythronate. D-Erythrose 4-phosphate + NAD+ + H2O <=> 4-Phospho-D-erythronate + NADH + H+ (R01825, EC 1.2.1.72). Catalysed by D-erythrose 4-phosphate dehydrogenase: epd (ECIAI39_3341).
2) 4-Phospho-D-erythronate <=> 2-Oxo-3-hydroxy-4-phosphobutanoate. 4-Phospho-D-erythronate + NAD+ <=> 2-Oxo-3-hydroxy-4-phosphobutanoate + NADH + H+ (R04210, EC 1.1.1.290). Catalysed by erythronate-4-phosphate dehydrogenase: pdxB (ECIAI39_2469).

The pathway described above: Biosynthesis of cofactors - Escherichia coli O7:K1 IAI39 (ExPEC)
KEGG pathway ect01240
Class: Pathway map
